One subsystem of 28129.60 (emmamglass/PATHGENN), a genome-scale metabolic model of Prevotella denticola: 3 reactions and 2 genes.
The model file names no subsystems; reactions are grouped by the subsystem or pathway that their identifiers have in BiGG, VMH, KEGG or MetaCyc, so a group may be only a fragment of its pathway.
The model names genes by KEGG entries, such as pdn:HMPREF9137_1888. These are probably homologs, not this organism's own genes.

reaction | equation | compartment | EC | gene rule | PMID
Transketolase, Putative | D-fructose-6-phosphate + Glyceraldehyde3-phosphate <=> D-Erythrose4-phosphate + D-Xylulose5-phosphate | cytosol | 2.2.1.1 | pdn:HMPREF9137_1888 | -
Sedoheptulose 1,7-Bisphosphate D-Glyceraldehyde-3-Phosphate-Lyase | Glycerone-phosphate + D-Erythrose4-phosphate <=> Sedoheptulose 1,7-bisphosphate | cytosol | 4.1.2.-, 4.1.2.13 | pdn:HMPREF9137_0052 | -
Sedoheptulose 1,7-bisphosphate 1-phosphohydrolase | H2O + Sedoheptulose 1,7-bisphosphate => Phosphate + Sedoheptulose7-phosphate | cytosol | 3.1.3.11, 3.1.3.37 | - | -

Genes: pdn:HMPREF9137_1888, pdn:HMPREF9137_0052

Subsystem: Carbon fixation in photosynthetic organisms